One subsystem of AGORA 1.03 Bacteroides ovatus ATCC 8483, a genome-scale metabolic model of Bacteroides ovatus ATCC 8483: 9 reactions.

1. Chondroitin sulfate lyase ABC, CS_A
   chondroitin sulfate A (GalNAc4S-GlcA) proteoglycan + 2 H2O → 2 Dimer GalNAc4S-GlcA + Not degradable product CSABCPASE_A/B, Gal4S-Gal-Xyl-L-Ser-protein  (extracellular space)

2. chondro-4-sulfatase
   Dimer GalNAc4S-GlcA + H2O → Dimer GalNAc-GlcA + H+ + sulfate  (extracellular space)

3. beta-glucuronidase/ chondroitinase
   Dimer GalNAc-GlcA + H2O → N-acetyl-D-galactosamine + D-glucuronate  (extracellular space)

4. Chondroitin sulfate lyase ABC, CS_B
   chondroitin sulfate B / dermatan sulfate (IdoA2S-GalNAc4S) proteoglycan + 2 H2O → Dimer GalNAc4S-GlcA + Not degradable product CSABCPASE_A/B, Gal4S-Gal-Xyl-L-Ser-protein + Dimer GalNAc4S-IdoA2S  (extracellular space)

5. chondro-4-sulfatase
   Dimer GalNAc4S-IdoA2S + H2O → Dimer GalNAc-IdoA2S + H+ + sulfate  (extracellular space)

6. Iduronate 2-sulfatase
   Dimer GalNAc-IdoA2S + H2O → Dimer GalNAc-IdoA + H+ + sulfate  (extracellular space)

7. L-iduronidase
   Dimer GalNAc-IdoA + H2O → N-acetyl-D-galactosamine + L-iduronate  (extracellular space)

8. Chondroitin sulfate lyase ABC, CS_C
   chondroitin sulfate C (GalNAc6S-GlcA) proteoglycan + 2 H2O → 2 Dimer GalNAc6S-GlcA + Not degradable product CSABCPASE_C, Gal6S-Gal-Xyl-L-Ser-protein  (extracellular space)

9. chondro-6-sulfatase
   Dimer GalNAc6S-GlcA + H2O → Dimer GalNAc-GlcA + H+ + sulfate  (extracellular space)

Subsystem: Chondroitin sulfate degradation